# Cardiolipin Biosynthesis CL(10:0/16:0/20:0/24:0) (SMP0178220)

Organism: Homo sapiens
Category: Metabolite Pathway / Metabolic

## Summary
Cardiolipin (CL) is an important component of the inner mitochondrial membrane where it constitutes about 20% of the total lipid composition. It is essential for the optimal function of numerous enzymes that are involved in mitochondrial energy metabolism (Wikipedia). Cardiolipin biosynthesis occurs mainly in the mitochondria, but there also exists an alternative synthesis route for CDP-diacylglycerol that takes place in the endoplasmic reticulum. This second route may supplement this pathway. All membrane-localized enzymes are coloured dark green in the image. First, dihydroxyacetone phosphate (or glycerone phosphate) from glycolysis is used by the cytosolic enzyme glycerol-3-phosphate dehydrogenase [NAD(+)] to synthesize sn-glycerol 3-phosphate. Second, the mitochondrial outer membrane enzyme glycerol-3-phosphate acyltransferase esterifies an acyl-group to the sn-1 position of sn-glycerol 3-phosphate to form 1-acyl-sn-glycerol 3-phosphate (lysophosphatidic acid or LPA). Third, the enzyme 1-acyl-sn-glycerol-3-phosphate acyltransferase converts LPA into phosphatidic acid (PA or 1,2-diacyl-sn-glycerol 3-phosphate) by esterifying an acyl-group to the sn-2 position of the glycerol backbone. PA is then transferred to the inner mitochondrial membrane to continue cardiolipin synthesis. Fourth, magnesium-dependent phosphatidate cytidylyltransferase catalyzes the conversion of PA into CDP-diacylglycerol. Fifth, CDP-diacylglycerol--glycerol-3-phosphate 3-phosphatidyltransferase synthesizes phosphatidylglycerophosphate (PGP). Sixth, phosphatidylglycerophosphatase and protein-tyrosine phosphatase dephosphorylates PGP to form phosphatidylglycerol (PG). Last, cardiolipin synthase catalyzes the synthesis of cardiolipin by transferring a phosphatidyl group from a second CDP-diacylglycerol to PG. It requires a divalent metal cation cofactor.

## Proteins
Glycerol-3-phosphate dehydrogenase [NAD(+)], cytoplasmic (GPD1, P21695); 1-Acyl-sn-glycerol-3-phosphate acyltransferase epsilon (AGPAT5, Q9NUQ2); Phosphatidate cytidylyltransferase 2 (CDS2, O95674); CDP-diacylglycerol--glycerol-3-phosphate 3-phosphatidyltransferase, mitochondrial (PGS1, Q32NB8); Phosphatidylglycerophosphatase and protein-tyrosine phosphatase 1 (PTPMT1, Q8WUK0); Cardiolipin synthase (CRLS1, Q9UJA2); Glycerol-3-phosphate acyltransferase

## Genes in the diagram
GPAM

## Metabolites
CDP-DG(10:0/16:0); CDP-DG(20:0/24:0); CL(10:0/16:0/20:0/24:0); Coenzyme A; Cytidine monophosphate; Cytidine triphosphate; Decanoyl-CoA; Dihydroxyacetone phosphate; Glycerol 3-phosphate; Hydrogen Ion; LysoPA(10:0/0:0); NAD; NADH; PA(10:0/16:0); PG(16:0/16:0); PGP(10:0/16:0); Phosphate; Pyrophosphate; Water

## Reactions among these elements
1. Dihydroxyacetone phosphate + NADH => Glycerol 3-phosphate + NAD; catalysed by Glycerol-3-phosphate dehydrogenase [NAD(+)], cytoplasmic (GPD1)
2. Decanoyl-CoA + Glycerol 3-phosphate => Coenzyme A + LysoPA(10:0/0:0); catalysed by Glycerol-3-phosphate acyltransferase (GPAM), glycerol-3-phosphate acyltransferase

## References
PMID 16678169, PMID 21173190, PMID 22409430, PMID 16460752, PMID 24549054, PMID 7772607, PMID 14702039, PMID 17974005